Path2Models BMID000000140483: Pyrimidine metabolism
Organism: Yersinia pseudotuberculosis serotype IB (strain PB1/+)
78 reactions and 83 genes.
The model assigns no subsystems; reactions are grouped by the KEGG pathway of their KEGG reaction, so a group may be only a fragment of its pathway. Arrows are two-way because the pipeline did not curate directions.

- UDP + ADP <=> ATP + UMP(2-) in the intracellular. ATP:UMP phosphotransferase (EC 2.7.4.14, 2.7.4.22, 2.7.4.25, 2.7.4.4), encoded by YPTS_3121 or YPTS_1517 or MetaCyc_GHIH_1636_MONOMER or MetaCyc_GHIH_3256_MONOMER.
- uracil + 5-phosphoribosyl diphosphate <=> diphosphate(3-) + UMP(2-) in the intracellular. UMP:diphosphate phospho-alpha-D-ribosyltransferase (EC 2.4.2.9), encoded by YPTS_2899 or MetaCyc_GHIH_3031_MONOMER.
- orotate + 5-phosphoribosyl diphosphate <=> diphosphate(3-) + orotidine 5'-phosphate(3-) in the intracellular. Orotidine-5'-phosphate:diphosphate phospho-alpha-D-ribosyl-transferase (EC 2.4.2.10), encoded by YPTS_0044 or MetaCyc_GHIH_131_MONOMER.
- H(+) + orotidine 5'-phosphate(3-) <=> CO(2) + UMP(2-) in the intracellular. orotidine-5'-phosphate carboxy-lyase (UMP-forming) (EC 4.1.1.23), encoded by YPTS_2219 or MetaCyc_GHIH_2343_MONOMER.
- H(+) + ADP + UMP(2-) <=> uridine + ATP in the intracellular. ATP:uridine 5'-phosphotransferase (EC 2.7.1.48), encoded by YPTS_1646 or MetaCyc_GHIH_1764_MONOMER or MetaCyc_GHIH_1188_MONOMER.
- 2 H(+) + UDP + UMP(2-) <=> UTP (3-) + uridine in the intracellular. UTP:uridine 5'-phosphotransferase (EC 2.7.1.48), encoded by YPTS_1646.
- H(+) + uridine + GTP <=> H(+) + GDP(2-) + UMP(2-) in the intracellular. GTP:uridine 5'-phosphotransferase (EC 2.7.1.48), encoded by YPTS_1646 or MetaCyc_GHIH_1764_MONOMER or MetaCyc_GHIH_1188_MONOMER.
- H(+) + cytidine + GTP <=> H(+) + GDP(2-) + CMP in the intracellular. GTP:cytidine 5'-phosphotransferase (EC 2.7.1.-, 2.7.1.48), encoded by YPTS_1646.
- 2 H(+) + UMP(2-) + IDP <=> uridine + ITP(3-) in the intracellular. ITP:uridine 5'-phosphotransferase (EC 2.7.1.48), encoded by YPTS_1646.
- 2 H(+) + CMP + IDP <=> cytidine + ITP(3-) in the intracellular. ITP:cytidine 5'-phosphotransferase (EC 2.7.1.48), encoded by YPTS_1646.
- H(+) + CMP + ADP <=> ATP + cytidine in the intracellular. ATP:cytidine 5'-phosphotransferase (EC 2.7.1.-, 2.7.1.48, 2.7.1.76), encoded by YPTS_1646.
- 2 H(+) + UDP + CMP <=> UTP (3-) + cytidine in the intracellular. UTP:cytidine 5'-phosphotransferase (EC 2.7.1.48), encoded by YPTS_1646.
- H(+) + CMP + dADP <=> dATP + cytidine in the intracellular. dATP:cytidine 5'-phosphotransferase (EC 2.7.1.48), encoded by YPTS_1646.
- 2 H(+) + CMP + dGDP <=> cytidine + dGTP(3-) in the intracellular. dGTP:cytidine 5'-phosphotransferase (EC 2.7.1.48), encoded by YPTS_1646.
- 2 H(+) + dTDP + CMP <=> cytidine + dTTP(3-) in the intracellular. dTTP:cytidine 5'-phosphotransferase (EC 2.7.1.48), encoded by YPTS_1646.
- 2 H(+) + CMP + dCDP <=> cytidine + dCTP(3-) in the intracellular. dCTP:cytidine 5'-phosphotransferase (EC 2.7.1.48), encoded by YPTS_1646.
- 2 H(+) + CMP + dUDP <=> cytidine + dUTP(3-) in the intracellular. dUTP:cytidine 5'-phosphotransferase (EC 2.7.1.48), encoded by YPTS_1646.
- H2O + CMP <=> cytidine + phosphate in the intracellular. Cytidine-5'-monophosphate phosphohydrolase (EC 3.1.3.1, 3.1.3.2, 3.1.3.5), encoded by YPTS_0807 or YPTS_2685.
- H(+) + H2O + cytidine <=> NH4(+) + uridine in the intracellular. Cytidine aminohydrolase (EC 3.5.4.5), encoded by YPTS_1637 or MetaCyc_GHIH_1755_MONOMER.
- H(+) + H2O + CTP(3-) <=> UTP (3-) + NH4(+) in the intracellular. CTP aminohydrolase (EC 3.5.4.13), encoded by YPTS_1647.
- 2 H(+) + CTP(3-) + ADP + phosphate <=> UTP (3-) + NH4(+) + ATP in the intracellular. UTP:ammonia ligase (ADP-forming) (EC 6.3.4.2), encoded by YPTS_0787.
- H(+) + H2O + cytosine <=> NH4(+) + uracil in the intracellular. Cytosine aminohydrolase (EC 3.5.4.1), encoded by YPTS_3933.
- H(+) + H2O + dCTP(3-) <=> NH4(+) + dUTP(3-) in the intracellular. dCTP aminohydrolase (EC 3.5.4.13, 3.5.4.14), encoded by YPTS_1647 or MetaCyc_GHIH_1765_MONOMER.
- 2 H(+) + dUDP + UMP(2-) <=> uridine + dUTP(3-) in the intracellular. dUTP:uridine 5'-phosphotransferase (EC 2.7.1.48), encoded by YPTS_1646.
- thioredoxin disulfide + H2O + dUTP(3-) <=> UTP (3-) + thioredoxin in the intracellular. 2'-Deoxyuridine 5'-triphosphate:oxydized-thioredoxin 2'-oxidoreductase (EC 1.17.4.2), encoded by YPTS_0550.
- thioredoxin + UDP <=> thioredoxin disulfide + H2O + dUDP in the intracellular. 2'-Deoxyuridine 5'-diphosphate:oxidized-thioredoxin 2'-oxidoreductase (EC 1.17.4.1), encoded by YPTS_1340 or YPTS_1341 or YPTS_3074 or YPTS_3075 or MetaCyc_GHIH_1458_MONOMER or MetaCyc_GHIH_1459_MONOMER or MetaCyc_GHIH_3206_MONOMER or MetaCyc_GHIH_3207_MONOMER.
- H(+) + ATP + dUDP <=> dUTP(3-) + ADP in the intracellular. ATP:dUDP phosphotransferase (EC 2.7.4.6), encoded by YPTS_2954 or MetaCyc_GHIH_3086_MONOMER.
- H2O + dUTP(3-) <=> H(+) + diphosphate(3-) + dUMP in the intracellular. dUTP nucleotidohydrolase (EC 3.6.1.19, 3.6.1.23), encoded by YPTS_0046 or YPTS_3351 or MetaCyc_GHIH_133_MONOMER.
- dUDP + ADP <=> dUMP + ATP in the intracellular. ATP:dUMP phosphotransferase (EC 2.7.4.14, 2.7.4.22, 2.7.4.25, 2.7.4.4, 2.7.4.9, 2.7.4.-), encoded by YPTS_2554.
- H(+) + dUMP + ADP <=> ATP + 2'-deoxyuridine in the intracellular. ATP:deoxyuridine 5'-phosphotransferase (EC 2.7.1.21, 2.7.1.76), encoded by YPTS_2170 or MetaCyc_GHIH_2294_MONOMER.
- H(+) + H2O + 2'-deoxycytidine <=> NH4(+) + 2'-deoxyuridine in the intracellular. Deoxycytidine aminohydrolase (EC 3.5.4.14, 3.5.4.5), encoded by YPTS_1637 or MetaCyc_GHIH_1755_MONOMER.
- 2'-deoxyuridine + phosphate <=> uracil + 2-deoxy-alpha-D-ribose 1-phosphate(2-) in the intracellular. deoxyuridine:orthophosphate 2-deoxy-D-ribosyltransferase (EC 2.4.2.1, 2.4.2.2, 2.4.2.23, 2.4.2.4), encoded by YPTS_0606 or YPTS_0604 or MetaCyc_GHIH_708_MONOMER.
- thymidine + phosphate <=> thymine + 2-deoxy-alpha-D-ribose 1-phosphate(2-) in the intracellular. thymidine:phosphate deoxy-alpha-D-ribosyltransferase (EC 2.4.2.2, 2.4.2.4), encoded by YPTS_0604 or MetaCyc_GHIH_708_MONOMER.
- H(+) + H2O + 5-methylcytosine <=> NH4(+) + thymine in the intracellular. 5-Methylcytosine aminohydrolase (EC 3.5.4.1), encoded by YPTS_3933.
- uridine + phosphate <=> uracil + alpha-D-ribose 1-phosphate(2-) in the intracellular. Uridine:phosphate alpha-D-ribosyltransferase (EC 2.4.2.2, 2.4.2.3), encoded by YPTS_0266 or MetaCyc_GHIH_359_MONOMER.
- (6R)-5,10-methylenetetrahydrofolate + dUMP <=> dTMP + dihydrofolate(2-) in the intracellular. 5,10-Methylenetetrahydrofolate:dUMP C-methyltransferase (EC 2.1.1.45), encoded by YPTS_3155 or MetaCyc_GHIH_3293_MONOMER.
- dTDP + ADP <=> dTMP + ATP in the intracellular. ATP:dTMP phosphotransferase (EC 2.7.4.12, 2.7.4.9), encoded by YPTS_2554 or MetaCyc_GHIH_2681_MONOMER.
- H2O + dTMP <=> thymidine + phosphate in the intracellular. Thymidylate 5'-phosphohydrolase (EC 3.1.3.35, 3.1.3.5), encoded by YPTS_0807 or YPTS_2685.
- H(+) + dTMP + ADP <=> ATP + thymidine in the intracellular. ATP:thymidine 5'-phosphotransferase (EC 2.7.1.21), encoded by YPTS_2170 or MetaCyc_GHIH_2294_MONOMER.
- diphosphate(3-) + A 3'-phosphopolynucleotide <=> UTP (3-) + A 3'-phosphopolynucleotide in the intracellular. UTP:RNA uridylyltransferase (EC 2.7.7.48, 2.7.7.52, 2.7.7.6), encoded by YPTS_0037 or YPTS_0304 or YPTS_0305 or YPTS_3865.
- UDP + A 3'-phosphopolynucleotide <=> A 3'-phosphopolynucleotide + phosphate in the intracellular. polyribonucleotide:phosphate uridylyltransferase (EC 2.7.7.8), encoded by YPTS_0514.
- A 3'-phosphopolynucleotide + CTP(3-) <=> diphosphate(3-) + A 3'-phosphopolynucleotide in the intracellular. CTP:RNA cytidylyltransferase (DNA-directed) (EC 2.7.7.48, 2.7.7.6), encoded by YPTS_0037 or YPTS_0304 or YPTS_0305 or YPTS_3865.
- CDP + A 3'-phosphopolynucleotide <=> A 3'-phosphopolynucleotide + phosphate in the intracellular. polyribonucleotide:phosphate cytidylyltransferase (EC 2.7.7.8), encoded by YPTS_0514.
- diphosphate(3-) + DNA <=> dCTP(3-) + DNA in the intracellular. Deoxycytidine triphosphate:DNA deoxynucleotidyltransferase (DNA-directed) (EC 2.7.7.7), encoded by YPTS_0002 or YPTS_0019 or YPTS_0561 or YPTS_0595 or YPTS_1035 or YPTS_1158 or YPTS_1783 or YPTS_2553 or YPTS_3082 or YPTS_3108 or YPTS_3264.
- 2 H(+) + dCDP + UMP(2-) <=> uridine + dCTP(3-) in the intracellular. dCTP:uridine 5'-phosphotransferase (EC 2.7.1.48), encoded by YPTS_1646.
- thioredoxin + CTP(3-) <=> thioredoxin disulfide + H2O + dCTP(3-) in the intracellular. 2'-Deoxyuridine 5'-triphosphate:oxydized-thioredoxin 2'-oxidoreductase (EC 1.17.4.2), encoded by YPTS_0550.
- H(+) + ATP + dCDP <=> dCTP(3-) + ADP in the intracellular. ATP:dCDP phosphotransferase (EC 2.7.4.6), encoded by YPTS_2954 or MetaCyc_GHIH_3086_MONOMER.
- H(+) + thioredoxin disulfide + NADPH <=> thioredoxin + NADP(+) in the intracellular. NADPH:oxidized-thioredoxin oxidoreductase (EC 1.6.4.5, 1.8.1.9), encoded by YPTS_1499 or MetaCyc_GHIH_1618_MONOMER.
- H(+) + 3-oxopropanoate + NADPH <=> NADP(+) + 3-hydroxypropanoate in the intracellular. 3-hydroxypropionate:NADP+ oxidoreductase (EC 1.1.1.-, 1.1.1.298), encoded by YPTS_2266 or YPTS_2269.
- thioredoxin + CDP <=> thioredoxin disulfide + H2O + dCDP in the intracellular. 2'-Deoxycytidine diphosphate:oxidized-thioredoxin 2'-oxidoreductase (EC 1.17.4.1), encoded by YPTS_1340 or YPTS_1341 or YPTS_3074 or YPTS_3075.
- dCDP + ADP <=> dCMP(2-) + ATP in the intracellular. ATP:dCMP phosphotransferase (EC 2.7.4.14, 2.7.4.25, 2.7.4.-), encoded by YPTS_1517 or MetaCyc_GHIH_1636_MONOMER.
- H2O + dCMP(2-) <=> 2'-deoxycytidine + phosphate in the intracellular. 2'-Deoxycytidine 5'-monophosphate phosphohydrolase (EC 3.1.3.-, 3.1.3.5), encoded by YPTS_0807 or YPTS_2685.
- H2O + dCDP <=> H(+) + dCMP(2-) + phosphate in the intracellular. dCDP nucleotidohydrolase (EC 3.6.1.12, 3.6.1.15, 3.6.1.19, 3.6.1.6, 3.6.1.9), encoded by YPTS_1517.
- H(+) + dADP + UMP(2-) <=> dATP + uridine in the intracellular. dATP:uridine 5'-phosphotransferase (EC 2.7.1.48), encoded by YPTS_1646.
- 2 H(+) + dGDP + UMP(2-) <=> uridine + dGTP(3-) in the intracellular. dGTP:uridine 5'-phosphotransferase (EC 2.7.1.48), encoded by YPTS_1646.
- 2 H(+) + dTDP + UMP(2-) <=> uridine + dTTP(3-) in the intracellular. dTTP:uridine 5'-phosphotransferase (EC 2.7.1.48), encoded by YPTS_1646.
- diphosphate(3-) + DNA <=> dTTP(3-) + DNA in the intracellular. deoxythymidine triphosphate:DNA deoxynucleotidyltransferase (DNA-directed) (EC 2.7.7.7), encoded by YPTS_0002 or YPTS_0019 or YPTS_0561 or YPTS_0595 or YPTS_1035 or YPTS_1158 or YPTS_1783 or YPTS_2553 or YPTS_3082 or YPTS_3108 or YPTS_3264.
- H(+) + dTDP + ATP <=> dTTP(3-) + ADP in the intracellular. ATP:dTDP phosphotransferase (EC 2.7.4.6), encoded by YPTS_2954 or MetaCyc_GHIH_3086_MONOMER.
- H2O + UMP(2-) <=> uridine + phosphate in the intracellular. Uridine 5'-monophosphate phosphohydrolase (EC 3.1.3.1, 3.1.3.2, 3.1.3.25, 3.1.3.31, 3.1.3.5, 3.1.4.16), encoded by YPTS_0807 or YPTS_2685.
- H(+) + diphosphate(3-) + UMP(2-) <=> UTP (3-) + H2O in the intracellular. Uridine triphosphate pyrophosphohydrolase (EC 3.1.3.31, 3.1.4.1, 3.6.1.19, 3.6.1.23, 3.6.1.8, 3.6.1.9), encoded by YPTS_0786 or YPTS_3351.
- H(+) + UDP + ATP <=> UTP (3-) + ADP in the intracellular. ATP:UDP phosphotransferase (EC 2.7.4.6), encoded by YPTS_2954 or MetaCyc_GHIH_3086_MONOMER.
- 2 H(+) + CTP(3-) + ADP + L-glutamate + phosphate <=> UTP (3-) + H2O + ATP + L-glutamine zwitterion in the intracellular. UTP:L-glutamine amido-ligase (ADP-forming) (EC 6.3.4.2), encoded by YPTS_0787 or MetaCyc_GHIH_891_MONOMER.
- H2O + 2 ATP + L-glutamine zwitterion + bicarbonate <=> 2 H(+) + carbamoyl phosphate(2-) + 2 ADP + L-glutamate + phosphate in the intracellular. hydrogen-carbonate:L-glutamine amido-ligase (ADP-forming, carbamate-phosphorylating) (EC 6.3.5.5), encoded by YPTS_0647 or YPTS_0648 or MetaCyc_GHIH_751_MONOMER or MetaCyc_GHIH_752_MONOMER.
- H(+) + N-carbamoyl-L-aspartate(2-) + phosphate <=> carbamoyl phosphate(2-) + L-aspartate(1-) in the intracellular. carbamoyl-phosphate:L-aspartate carbamoyltransferase (EC 2.1.3.2), encoded by YPTS_3717 or YPTS_3718 or MetaCyc_GHIH_3858_MONOMER or MetaCyc_GHIH_3857_MONOMER.
- H(+) + H(+) + UDP + phosphate <=> UTP (3-) + H2O in the intracellular. UTP phosphohydrolase (EC 3.1.3.31, 3.1.3.8, 3.6.1.15, 3.6.1.28, 3.6.1.3, 3.6.1.39, 3.6.1.5, 3.6.1.6, 3.6.1.9, 3.6.3.44, 3.6.4.1, 3.6.4.12, 3.6.4.13, 3.6.4.2, 3.6.4.8, 3.6.4.9), no gene assigned.
- H2O + CTP(3-) <=> H(+) + diphosphate(3-) + CMP in the intracellular. CTP diphosphohydrolase (diphosphate-forming) (EC 3.6.1.-, 3.6.1.19, 3.6.1.8), encoded by YPTS_0786 or MetaCyc_GHIH_2281_MONOMER.
- H2O + UDP-D-glucose(2-) <=> 2 H(+) + UMP(2-) + alpha-D-glucose 1-phosphate(2-) in the intracellular. UDP-glucose glucophosphohydrolase (EC 3.6.1.45, 3.6.1.8, 3.6.1.9), encoded by YPTS_0786.
- UDP + H2O <=> H(+) + UMP(2-) + phosphate in the intracellular. UDP phosphohydrolase (EC 3.1.3.31, 3.6.1.15, 3.6.1.22, 3.6.1.42, 3.6.1.5, 3.6.1.6, 3.6.1.9, 3.6.4.9), no gene assigned.
- orotate + succinate(2-) <=> (S)-dihydroorotate + fumarate(2-) in the intracellular. (S)-dihydroorotate:fumarate oxidoreductase (EC 1.3.98.1), encoded by YPTS_1543 or MetaCyc_GHIH_1662_MONOMER.
- H2O + (S)-dihydroorotate <=> H(+) + N-carbamoyl-L-aspartate(2-) in the intracellular. (S)-dihydroorotate amidohydrolase (EC 3.5.2.3), encoded by YPTS_2570 or MetaCyc_GHIH_2697_MONOMER.
- orotate + a quinol <=> a quinone + (S)-dihydroorotate in the intracellular. (S)-dihydroorotate:quinone oxidoreductase (EC 1.3.5.2), encoded by YPTS_1543.
- H(+) + NADH(2-) + orotate <=> (S)-dihydroorotate + NAD(+) in the intracellular. (S)-dihydroorotate:NAD+ oxidoreductase (EC 1.3.1.14, 1.3.3.2, 1.3.99.11), encoded by YPTS_1543.
- H2O + 2',3'-cyclic UMP <=> H(+) + 3'-UMP in the intracellular. 2',3'-Cyclic UMP 3'-nucleotidohydrolase (EC 3.1.4.16), encoded by YPTS_0476.
- H2O + 2',3'-cyclic CMP <=> H(+) + 3'-CMP in the intracellular. 2',3'-Cyclic CMP 3'-nucleotidohydrolase (EC 3.1.4.16), encoded by YPTS_0476.
- H(+) + CDP + ATP <=> CTP(3-) + ADP in the intracellular. ATP:CDP phosphotransferase (EC 2.7.4.3, 2.7.4.6), encoded by YPTS_2954.
- H2O + CTP(3-) <=> H(+) + CDP + phosphate in the intracellular. CTP phosphohydrolase (EC 3.1.3.2, 3.1.3.8, 3.1.4.16, 3.1.4.37, 3.6.1.15, 3.6.1.28, 3.6.1.3, 3.6.1.5, 3.6.1.6, 3.6.1.9, 3.6.3.44, 3.6.4.1, 3.6.4.12, 3.6.4.13, 3.6.4.2, 3.6.4.8, 3.6.4.9), encoded by MetaCyc_GHIH_723_MONOMER.
- CDP + ADP <=> ATP + CMP in the intracellular. ATP:CMP phosphotransferase (EC 2.7.4.14, 2.7.4.25, 2.7.4.3), encoded by YPTS_1517 or MetaCyc_GHIH_1636_MONOMER.
- H2O + CDP <=> H(+) + CMP + phosphate in the intracellular. CDP phosphohydrolase (EC 3.1.3.2, 3.1.3.31, 3.1.4.16, 3.1.4.37, 3.6.1.15, 3.6.1.5, 3.6.1.6, 3.6.1.9, 3.6.4.9), no gene assigned.

Genes: YPTS_1340, YPTS_1341, YPTS_3074, YPTS_3075, MetaCyc_GHIH_1458_MONOMER, MetaCyc_GHIH_1459_MONOMER, MetaCyc_GHIH_3206_MONOMER, MetaCyc_GHIH_3207_MONOMER, YPTS_3121, YPTS_1517, MetaCyc_GHIH_1636_MONOMER, MetaCyc_GHIH_3256_MONOMER, YPTS_0647, YPTS_0648, MetaCyc_GHIH_751_MONOMER, MetaCyc_GHIH_752_MONOMER, YPTS_3717, YPTS_3718, MetaCyc_GHIH_3858_MONOMER, MetaCyc_GHIH_3857_MONOMER, YPTS_2570, MetaCyc_GHIH_2697_MONOMER, YPTS_1543, MetaCyc_GHIH_1662_MONOMER, YPTS_0044, MetaCyc_GHIH_131_MONOMER, YPTS_0514, YPTS_0037, YPTS_0304, YPTS_0305, YPTS_3865, YPTS_2954, MetaCyc_GHIH_3086_MONOMER, YPTS_1647, YPTS_0787, MetaCyc_GHIH_891_MONOMER, YPTS_2899, MetaCyc_GHIH_3031_MONOMER, YPTS_1646, MetaCyc_GHIH_1764_MONOMER, MetaCyc_GHIH_1188_MONOMER, YPTS_0807, YPTS_2685, YPTS_0266, MetaCyc_GHIH_359_MONOMER, YPTS_1637, MetaCyc_GHIH_1755_MONOMER, YPTS_3933, YPTS_1499, MetaCyc_GHIH_1618_MONOMER, YPTS_0550, MetaCyc_GHIH_1765_MONOMER, YPTS_0002, YPTS_0019, YPTS_0561, YPTS_0595, YPTS_1035, YPTS_1158, YPTS_1783, YPTS_2553, YPTS_3082, YPTS_3108, YPTS_3264, YPTS_0046, YPTS_3351, MetaCyc_GHIH_133_MONOMER, YPTS_2554, YPTS_2170, MetaCyc_GHIH_2294_MONOMER, YPTS_0606, YPTS_0604, MetaCyc_GHIH_708_MONOMER, YPTS_3155, MetaCyc_GHIH_3293_MONOMER, MetaCyc_GHIH_2681_MONOMER, YPTS_2219, MetaCyc_GHIH_2343_MONOMER, YPTS_0786, YPTS_0476, MetaCyc_GHIH_2281_MONOMER, YPTS_2266, YPTS_2269, MetaCyc_GHIH_723_MONOMER